Glycolysis/gluconeogenesis in Staphylococcus epidermidis VCU123
Subsystem of AGORA2 Staphylococcus epidermidis VCU123, a genome-scale metabolic model of Staphylococcus epidermidis VCU123, version 2.01. It holds 31 reactions and 51 genes.

- Ethanol + Nicotinamide adenine dinucleotide <-> Acetaldehyde + proton + Nicotinamide adenine dinucleotide - reduced in the cytosol. alcohol dehydrogenase (ethanol) (EC 1.1.1.1, 1.1.1.71), encoded by (WP_001832329.1 or SEVCU123_RS00235 or SEVCU123_RS02840) or (WP_001832329.1 or SEVCU123_RS00235 or SEVCU123_RS02840).
- Acetaldehyde + Water + Nicotinamide adenine dinucleotide -> Acetate + 2 proton + Nicotinamide adenine dinucleotide - reduced in the cytosol. Aldehyde Dehydrogenase (Acetaldehyde, NAD) (EC 1.2.1.3, 1.2.1.5), encoded by EQW00_RS04705 or WP_002470182.1 or SEVCU123_RS04195 or SEVCU123_RS04375 or WP_002456688.1 or EQW00_RS04095.
- Acetate + ATP + Coenzyme A -> Acetyl-CoA + AMP + Diphosphate in the cytosol. Acetyl Coenzyme A Synthetase (EC 6.2.1.1), no gene assigned.
- S-Acetyldihydrolipoamide + Coenzyme A <-> Acetyl-CoA + dihydrolipoamide in the cytosol. pyruvate dehydrogenase (dihydrolipoamide) reversible (EC 2.3.1.12), encoded by SEVCU123_RS10815 or SEVCU123_RS09425.
- dihydrolipoamide + Nicotinamide adenine dinucleotide -> proton + lipoamide + Nicotinamide adenine dinucleotide - reduced in the cytosol. pyruvate dehydrogenase (dihydrolipoamide dehydrogenase) (EC 1.8.1.4), encoded by SEVCU123_RS10820 or SEVCU123_RS09410 or SEVCU123_RS00970.
- Acetaldehyde + Thiamine diphosphate <-> Hydroxy ethyl Thiamin diphosphate in the cytosol. Thiamin diphosphate carboxylase, encoded by (SEVCU123_RS06175 or EQW00_RS01655) or (EQW00_RS01655 or SEVCU123_RS06175).
- D-Glyceraldehyde + Water + Nicotinamide adenine dinucleotide -> D-glycerate + 2 proton + Nicotinamide adenine dinucleotide - reduced in the cytosol. aldehyde dehydrogenase D glyceraldehyde NAD, encoded by WP_002456688.1 or EQW00_RS04095 or SEVCU123_RS04375 or EQW00_RS04705 or WP_002470182.1 or SEVCU123_RS04195.
- D-Glycerate 2-phosphate <-> Water + Phosphoenolpyruvate in the cytosol. Enolase (EC 4.2.1.11), encoded by 904340.3.1708_3.peg.
- ADP + proton + Phosphoenolpyruvate -> ATP + Pyruvate in the cytosol. Pyruvate Kinase (EC 2.7.1.40), encoded by 904340.3.2089_36.peg.
- L-lactate + Nicotinamide adenine dinucleotide <-> proton + Nicotinamide adenine dinucleotide - reduced + Pyruvate in the cytosol. L-Lactate Dehydrogenase (EC 1.1.1.27), encoded by (SEVCU123_RS02580 or EQW00_RS01975) or (EQW00_RS01975 or SEVCU123_RS02580).
- ATP + hydrogenphosphate + Pyruvate -> AMP + proton + Phosphoenolpyruvate + Diphosphate in the cytosol. Pyruvate,phosphate dikinase. (EC 2.7.9.1), encoded by ppdK or SEVCU123_RS02520.
- ATP + D-Fructose 1-phosphate -> ADP + D-Fructose 1,6-bisphosphate + proton in the cytosol. fructose-1-phosphate kinase (EC 2.7.1.56), encoded by (SEVCU123_RS07055 or WP_002489009.1) and (pfkB or SEVCU123_RS08735).
- D-Fructose 1,6-bisphosphate <-> Dihydroxyacetone phosphate + Glyceraldehyde 3-phosphate in the cytosol. Fructose-Bisphosphate Aldolase (EC 4.1.2.13), encoded by 904340.3.1507_5.peg or 904340.3.1823_4.peg.
- Dihydroxyacetone phosphate <-> Glyceraldehyde 3-phosphate in the cytosol. Triose-Phosphate Isomerase (EC 5.3.1.1), encoded by 904340.3.1710_45.peg.
- Glyceraldehyde 3-phosphate + Nicotinamide adenine dinucleotide + hydrogenphosphate <-> 3-Phospho-D-glyceroyl phosphate + proton + Nicotinamide adenine dinucleotide - reduced in the cytosol. Glyceraldehyde-3-Phosphate Dehydrogenase (EC 1.2.1.12, 1.2.1.59), encoded by 904340.3.1712_11.peg.
- 3-Phospho-D-glyceroyl phosphate + Water -> 3-Phospho-D-glycerate + proton + hydrogenphosphate in the cytosol. Acylphosphatase (EC 3.6.1.7), encoded by SEVCU123_RS06260.
- 3-Phospho-D-glycerate + ATP <-> 3-Phospho-D-glyceroyl phosphate + ADP in the cytosol. Phosphoglycerate Kinase (EC 2.7.2.3), encoded by 904340.3.1711_30.peg.
- 3-Phospho-D-glyceroyl phosphate <-> 2,3-bisphosphonato-D-glycerate(5-) + proton in the cytosol. Diphosphoglyceromutase (EC 5.4.2.4), encoded by SEVCU123_RS01780.
- Glyceraldehyde 3-phosphate + Nicotinamide adenine dinucleotide phosphate + hydrogenphosphate <-> 3-Phospho-D-glyceroyl phosphate + proton + Nicotinamide adenine dinucleotide phosphate - reduced in the cytosol. D-Glyceraldehyde-3-phosphate:NADP+ oxidoreductase(phosphorylating) (EC 1.2.1.13, 1.2.1.59), encoded by 904340.3.1471_12.peg.
- D-Glycerate 2-phosphate <-> 3-Phospho-D-glycerate in the cytosol. Phosphoglycerate Mutase (EC 5.4.2.1, 5.4.2.11, 5.4.2.12), encoded by 904340.3.1709_34.peg or 904340.3.1944_33.peg.
- D-Fructose 1,6-bisphosphate + Water -> D-Fructose 6-phosphate + hydrogenphosphate in the cytosol. Fructose-Bisphosphatase (EC 3.1.3.11), encoded by 904340.3.2010_9.peg.
- beta-D-glucose 6-phosphate <-> D-Fructose 6-phosphate in the cytosol. beta-D-Glucose 6-phosphate ketol-isomerase (EC 5.3.1.9), encoded by SEVCU123_RS03195 or EQW00_RS09345.
- ATP + D-Fructose 6-phosphate -> ADP + D-Fructose 1,6-bisphosphate + proton in the cytosol. Phosphofructokinase (EC 2.7.1.11), encoded by 904340.3.2088_22.peg.
- D-Glucose 6-phosphate <-> D-Fructose 6-phosphate in the cytosol. Glucose-6-Phosphate Isomerase (EC 5.3.1.9), encoded by 904340.3.1689_27.peg.
- beta D-glucose <-> D-glucose in the cytosol. aldose 1-epimerase (glucose), reversible (EC 5.1.3.3), encoded by SEVCU123_RS09750.
- ATP + D-glucose -> ADP + D-Glucose 6-phosphate + proton in the cytosol. Hexokinase (D-Glucose:ATP) (EC 2.7.1.1, 2.7.1.2), encoded by EQW00_RS06515 or SEVCU123_RS08135.
- D-Glucose 6-phosphate <-> beta-D-glucose 6-phosphate in the cytosol. alpha-D-Glucose 6-phosphate ketol-isomerase (EC 5.3.1.9), encoded by SEVCU123_RS03195 or EQW00_RS09345.
- D-Glucose 1-phosphate <-> D-Glucose 6-phosphate in the cytosol. Phosphoglucomutase (EC 5.4.2.2, 5.4.2.5, 5.4.2.8), encoded by WP_002456673.1.
- ATP + beta D-glucose -> ADP + beta-D-glucose 6-phosphate + proton in the cytosol. ATPD-glucose 6-phosphotransferase (EC 2.7.1.1), encoded by EQW00_RS06515 or SEVCU123_RS08135.
- 3-Phospho-D-erythronate <-> Water + Phosphoenol-4-deoxy-3-tetrulosonate in the cytosol. 3-Phospho-D-erythronate hydro-lyase, encoded by SEVCU123_RS03485 or menC.
- ATP + D-Tagatose 6-phosphate -> ADP + proton + D-Tagatose 1,6-biphosphate in the cytosol. Phosphofructokinase (EC 2.7.1.11), encoded by ((pfkB or SEVCU123_RS08735) and (WP_002489009.1 or SEVCU123_RS07055)) or SEVCU123_RS01310 or (WP_002469116.1 or SEVCU123_RS07840 or SEVCU123_RS07845).